Glycerophospholipid metabolism in [Bacteroides] pectinophilus (metagenomic species pangenome msp_0376)
Subsystem of Gut microbiome atlas model msp_0376, a genome-scale metabolic model of [Bacteroides] pectinophilus (metagenomic species pangenome msp_0376). It holds 12 reactions.
The model file names no subsystems; reactions are grouped by the subsystem or pathway that their identifiers have in BiGG, VMH, KEGG or MetaCyc, so a group may be only a fragment of its pathway.

1. CDPglycerol phosphoglycerohydrolase, EC 3.6.1.16
   H2O + CDPglycerol => CMP + Glycerol-3-phosphate  (cytosol)

2. sn-Glycerol-3-phosphate:(acceptor) 2-oxidoreductase, EC 1.1.99.5
   FAD + Glycerol-3-phosphate <=> Glycerone-phosphate + FADH2  (cytosol)

3. sn-Glycerol-3-phosphate:NAD+ 2-oxidoreductase, EC 1.1.1.8, 1.1.1.94, 1.1.1.261
   NADH + H+ + Glycerone-phosphate => NAD + Glycerol-3-phosphate  (cytosol)

4. CDPdiacylglycerol:sn-glycerol-3-phosphate 3-phosphatidyltransferase, EC 2.7.8.5
   Glycerol-3-phosphate + CDP-diacylglycerol => CMP + Phosphatidylglycerophosphate  (cytosol)

5. Phosphatidylglycerophosphate phosphohydrolase, EC 3.1.3.27
   H2O + Phosphatidylglycerophosphate => Phosphate + H+ + Phosphatidylglycerol  (cytosol)

6. rxn06081, EC 2.7.8.-
   CDP-diacylglycerol + Phosphatidylglycerol => CMP + Cardiolipin  (cytosol)

7. cardiolipin synthase, EC 2.7.8.-
   2 Phosphatidylglycerol <=> Glycerol + Cardiolipin  (cytosol)

8. sn-Glycero-3-phosphocholine glycerophosphohydrolase, EC 3.1.4.2, 3.1.4.46
   H2O + Glycerophosphocholine => Glycerol-3-phosphate + Choline  (cytosol)

9. sn-Glycero-3-phosphoethanolamine glycerophosphohydrolase, EC 3.1.4.2, 3.1.4.46
   H2O + Glycerophosphoethanolamine => Glycerol-3-phosphate + Aminoethanol  (cytosol)

10. CTP:choline-phosphate cytidylyltransferase, EC 2.7.7.15
   CTP + Phosphocholine <=> PPi + CDPcholine  (cytosol)

11. CTP:phosphatidate cytidyltransferase, EC 2.7.7.41
   CTP + 1,2-diacyl-sn-glycerol 3-phosphate <=> PPi + CDP-diacylglycerol  (cytosol)

12. Phosphatidylethanolamine 1-acylhydrolase, EC 3.1.1.32
   H2O + Phosphatidylethanolamine => Carboxylic acid + H+ + L-1-Lysophosphatidylethanolamine  (cytosol)